M14_S347.asm1 (Gibbons-Lab/2023_cdiff_venturelli): Inorganic Ion Transport and Metabolism
Organism: an organism or community that the file does not name
13 reactions and 6 genes.
The model file names no subsystems; reactions are grouped by the subsystem or pathway that their identifiers have in BiGG, VMH, KEGG or MetaCyc, so a group may be only a fragment of its pathway.

1. FMNH2-dependent monooxygenase (methanesulfonate) (FDMO2), EC 1.14.14.34, 1.14.14.5
   Reduced FMN + Methanesulfonate + O2 => Formaldehyde + FMN C17H19N4O9P + H2O + H+ + Sulfite  (cytosol)
   Rhea 29307, 29308; KEGG R10206; MetaNetX MNXR99487

2. Hydrogen sulfide oxidation (H2SO)
   Hydrogen sulfide + 2 O2 => 2 H+ + Sulfate  (cytosol)
   Genes: none (spontaneous)
   MetaNetX MNXR100493

3. Nitrious oxide transport (diffusion) (N2Otpp)
   Nitrous oxide [periplasm] <=> Nitrous oxide [cytosol]
   Genes: none (spontaneous)
   MetaNetX MNXR101797

4. Ammonia reversible transport (periplasm) (NH4tpp)
   Ammonium [periplasm] <=> Ammonium [cytosol]
   Genes: none (spontaneous)
   Rhea 28747, 28748; MetaNetX MNXR101950

5. Nickel transport via ABC system (uptake, periplasm) (NI2uabcpp), EC 3.6.3.24
   ATP [cytosol] + H2O [cytosol] + Nickel [periplasm] => ADP [cytosol] + H+ [cytosol] + Nickel [cytosol] + Phosphate [cytosol]
   Genes: M14_S347_k141_24_84
   Rhea 15557, 15558; MetaNetX MNXR101959

6. O2 transport via diffusion (periplasm) (O2tpp)
   O2 [periplasm] <=> O2 [cytosol]
   Genes: none (spontaneous)
   MetaNetX MNXR102090

7. Phosphate transport via ABC system (uptake, periplasm) (PIuabcpp), EC 3.6.3.27
   ATP [cytosol] + H2O [cytosol] + Phosphate [periplasm] => ADP [cytosol] + H+ [cytosol] + 2 Phosphate [cytosol]
   Rhea 24440, 24441; MetaNetX MNXR102870

8. Selenite transport via diffusion, cytosol (SELTt)
   Selenite [extracellular space] <=> Selenite [cytosol]
   Rhea 34891, 34892; MetaNetX MNXR104325

9. Selenatenate transport via ABC system (periplasm) (SELabcpp)
   ATP [cytosol] + H2O [cytosol] + Selenate [periplasm] => ADP [cytosol] + H+ [cytosol] + Phosphate [cytosol] + Selenate [cytosol]
   Genes: M14_S347_k141_266_11 or M14_S347_k141_309_191

10. Selenate reductase (SELR)
   Menaquinol 8 + Selenate => H2O + Menaquinone 8 + Selenite  (cytosol)
   Genes: M14_S347_k141_71_186 or M14_S347_k141_71_92
   Rhea 34939, 34940; MetaNetX MNXR104323

11. Thiosulfate transport via ABC system (periplasm) (TSULabcpp), EC 3.6.3.25
   ATP [cytosol] + H2O [cytosol] + Thiosulfate [periplasm] => ADP [cytosol] + H+ [cytosol] + Phosphate [cytosol] + Thiosulfate [cytosol]
   Genes: M14_S347_k141_232_20 or M14_S347_k141_266_11
   Rhea 29871, 29872; MetaNetX MNXR104964

12. Cuprous Oxidase (Cu+1) (CU1Opp), EC 1.16.3
   4 Cu+ + 4 H+ + O2 => 4 Copper + 2 H2O  (periplasm)
   Rhea 30083, 30084; MetaNetX MNXR96948

13. Copper transport in via permease (no H+) (CU2tpp)
   Copper [periplasm] => Copper [cytosol]
   Rhea 28703, 28704; MetaNetX MNXR96951